AGORA2 Escherichia coli P0304777 11: Cholesterol metabolism
Organism: Escherichia coli P0304777 11
4 reactions and 3 genes.

1. Dimethylallyltranstransferase (DMATT), EC 2.5.1.1
   Dimethylallyl diphosphate + Isopentenyl diphosphate => Geranyl diphosphate + Diphosphate  (cytosol)
   Genes: unknown genes and ECP030477711_RS19295 and ECP030477711_RS03955

2. Geranyltranstransferase (GRTT), EC 2.5.1.10
   Geranyl diphosphate + Isopentenyl diphosphate => Farnesyl diphosphate + Diphosphate  (cytosol)
   Genes: unknown genes and ECP030477711_RS19295 and ECP030477711_RS03955

3. Farnesyltranstransferase (FRTT), EC 2.5.1.29
   Farnesyl diphosphate + Isopentenyl diphosphate => 2-trans,6-trans,10-trans-geranylgeranyl diphosphate(3-) + Diphosphate  (cytosol)
   Genes: ECP030477711_RS19295

4. Farnesyltranstransferase (Trans, Trans, Cis-Geranylgeranyl Diphosphate-Generating) (FT), EC 2.5.1.-
   Farnesyl diphosphate + Isopentenyl diphosphate => Diphosphate + trans,trans,cis-Geranylgeranyl diphosphate  (cytosol)
   Genes: ECP030477711_RS02795

Genes: ECP030477711_RS19295, ECP030477711_RS03955, ECP030477711_RS02795